One subsystem of AGORA 1.03 Clostridium cellobioparum DSM 1351 = ATCC 15832, a genome-scale metabolic model of Clostridium cellobioparum DSM 1351 = ATCC 15832: 5 reactions and 7 genes.

1. Oxaloacetate Decarboxylase, EC 1.1.1.38, 1.1.1.40, 4.1.1.3
   H+ + Oxaloacetate -> CO2 + pyruvate  (cytosol)
   Genes: g.240320.CDS.2988 or g.240320.CDS.3567

2. D-Glyceraldehyde:NAD+ Oxidoreductase Ec:1.2.1.3
   D-Glyceraldehyde + H2O + NAD+ <-> D-glycerate + 2 H+ + NADH  (cytosol)
   Genes: g.240320.CDS.2661

3. ATP:(R)-Glycerate 3-Phosphotransferase Ec:2.7.1.31
   ATP + D-glycerate -> 3-Phospho-D-glycerate + ADP + H+  (cytosol)
   Genes: g.240320.CDS.1675 or g.240320.CDS.4451 or g.240320.CDS.1249

4. Isocitrate:NADP+ Oxidoreductase (Decarboxylating) Ec:1.1.1.42
   Isocitrate + NADP+ <-> oxalatosuccinate(3-) + H+ + NADPH  (cytosol)
   Genes: g.240320.CDS.3574

5. Oxalosuccinate:NADP+ Oxidoreductase (Decarboxylating) Ec:1.1.1.42
   oxalatosuccinate(3-) + H+ -> 2-Oxoglutarate + CO2  (cytosol)
   Genes: g.240320.CDS.3574

Genes: g.240320.CDS.2988, g.240320.CDS.3567, g.240320.CDS.3574, g.240320.CDS.1675, g.240320.CDS.4451, g.240320.CDS.1249, g.240320.CDS.2661

Subsystem: Unassigned